One subsystem of HepG2model (SysBioChalmers/EnzymeConstrained_humanModels), a genome-scale metabolic model of Homo sapiens: 17 reactions and 13 genes.

reaction | equation | compartment | EC | gene rule | PMID
Lactosylceramide 1, 3-N-Acetyl-Beta-D-Glucosaminyltransferase | LacCer pool + UDP-N-acetylglucosamine → lc3Cer + UDP | cytosol | 2.4.1.206 | B3GNT5 | -
HMR 0875 | lc3Cer + UDP-galactose → paragloboside + UDP | cytosol | 2.4.1.- | B4GALT1 or B4GALT2 or B4GALT4 or B4GALT3 | -
Neolactotetraosylceramide Alpha-2, 3-Sialyltransferase | CMP-N-acetylneuraminate + paragloboside → CMP + sialyl-3-paragloboside | cytosol | 2.4.99.10 | ST3GAL6 | -
N-Acetyllactosaminide Beta-1, 3-N-Acetylglucosaminyltransferase | paragloboside + UDP-N-acetylglucosamine → nLc5Cer + UDP | cytosol | 2.4.1.149, 2.4.1.- | B3GNT2 or B4GAT1 or B3GNT3 | -
HMR 0890 | nLc5Cer + UDP-galactose → nLc6Cer + UDP | cytosol | 2.4.1.- | B4GALT1 or B4GALT2 or B4GALT4 or B4GALT3 | -
HMR_0891 | nLc6Cer + UDP-N-acetylglucosamine → nLc7Cer + UDP | cytosol | 2.4.1.149, 2.4.1.- | B3GNT2 or B4GAT1 or B3GNT3 | -
HMR_0892 | nLc7Cer + UDP-galactose → nLc8Cer + UDP | cytosol | 2.4.1.- | - | -
HMR_0893 | GDP-L-fucose + nLc8Cer → G00084 + GDP | cytosol | 2.4.1.152, 2.4.1.65, 2.4.1.- | FUT6 | -
HMR_0894 | G00084 + GDP-L-fucose → G00085 + GDP | cytosol | 2.4.1.152, 2.4.1.65, 2.4.1.- | FUT6 | -
HMR_0895 | G00085 + GDP-L-fucose → G00086 + GDP | cytosol | 2.4.1.152, 2.4.1.65, 2.4.1.- | FUT6 | -
HMR_0898 | GDP-L-fucose + nLc6Cer → GDP + VI2Fuc-nLc6 | cytosol | 2.4.1.69 | FUT1 or FUT2 | -
HMR_0899 | GDP-L-fucose + VI2Fuc-nLc6 → G00081 + GDP | cytosol | 2.4.1.152, 2.4.1.65, 2.4.1.- | FUT6 | -
HMR_0900 | G00081 + GDP-L-fucose → G00082 + GDP | cytosol | 2.4.1.152, 2.4.1.65, 2.4.1.- | FUT6 | -
HMR 0906 | nLc6Cer + UDP-N-acetylglucosamine → G00077 + UDP | cytosol | 2.4.1.150 | GCNT2 | -
HMR 0910 | CMP-N-acetylneuraminate + nLc6Cer → CMP + VI3NeuAc-nLc6Cer | cytosol | 2.4.99.10 | ST3GAL6 | -
4-Galactosyl-N-Acetylglucosaminide 3-Alpha-L-Fucosyltransferase | GDP-L-fucose + nLc6Cer → GDP + III3Fuc-nLc6Cer | cytosol | 2.4.1.152, 2.4.1.65, 2.4.1.- | FUT6 | -
3-Galactosyl-N-Acetylglucosaminide 4-Alpha-L-Fucosyltransferase | G00040 + GDP ⇌ GDP-L-fucose + type I B glycolipid | cytosol | 2.4.1.65 | FUT6 | -

Genes: B3GNT5, FUT6, B4GALT1, B4GALT2, B4GALT4, B4GALT3, ST3GAL6, B3GNT2, B4GAT1, B3GNT3, FUT1, FUT2, GCNT2

Subsystem: Glycosphingolipid biosynthesis-lacto and neolacto series